One subsystem of Gut microbiome atlas model msp_1308, a genome-scale metabolic model of Turicibacter sanguinis 2 (metagenomic species pangenome msp_1308): 6 reactions.
The model file names no subsystems; reactions are grouped by the subsystem or pathway that their identifiers have in BiGG, VMH, KEGG or MetaCyc, so a group may be only a fragment of its pathway.

1. 2-Hydroxybutyrate:NAD+ oxidoreductase, EC 1.1.1.27
   NADH + H+ + 2-Oxobutyrate => NAD + 2-Hydroxybutyrate  (cytosol)

2. Glycerone-phosphate phospho-lyase, EC 4.2.3.3
   Glycerone-phosphate => Phosphate + H+ + 2-Oxopropanal  (cytosol)

3. aldose reductase (methylglyoxal), EC 1.1.1.-
   NADPH + H+ + 2-Oxopropanal => NADP + Acetol  (cytosol)

4. Acetyl-CoA:formate C-acetyltransferase, EC 2.3.1.54
   CoA + 2-Oxobutyrate => Formate + Propionyl-CoA  (cytosol)

5. acetyl-CoA:phosphate acetyltransferase, EC 2.3.1.8
   Phosphate + H+ + Propionyl-CoA <=> CoA + Propionyl phosphate  (cytosol)

6. ATP:acetate phosphotransferase, EC 2.7.2.1, 2.7.2.15
   ADP + Propionyl phosphate => ATP + H+ + Propionate  (cytosol)

Subsystem: Propanoate metabolism